Cardiolipin Biosynthesis CL(8:0/11:0/18:0/21:0) (SMP0226795)

Organism: Homo sapiens
Category: Metabolite Pathway / Metabolic

Description
Cardiolipin (CL) is an important component of the inner mitochondrial membrane where it constitutes about 20% of the total lipid composition. It is essential for the optimal function of numerous enzymes that are involved in mitochondrial energy metabolism (Wikipedia). Cardiolipin biosynthesis occurs mainly in the mitochondria, but there also exists an alternative synthesis route for CDP-diacylglycerol that takes place in the endoplasmic reticulum. This second route may supplement this pathway. All membrane-localized enzymes are coloured dark green in the image. First, dihydroxyacetone phosphate (or glycerone phosphate) from glycolysis is used by the cytosolic enzyme glycerol-3-phosphate dehydrogenase [NAD(+)] to synthesize sn-glycerol 3-phosphate. Second, the mitochondrial outer membrane enzyme glycerol-3-phosphate acyltransferase esterifies an acyl-group to the sn-1 position of sn-glycerol 3-phosphate to form 1-acyl-sn-glycerol 3-phosphate (lysophosphatidic acid or LPA). Third, the enzyme 1-acyl-sn-glycerol-3-phosphate acyltransferase converts LPA into phosphatidic acid (PA or 1,2-diacyl-sn-glycerol 3-phosphate) by esterifying an acyl-group to the sn-2 position of the glycerol backbone. PA is then transferred to the inner mitochondrial membrane to continue cardiolipin synthesis. Fourth, magnesium-dependent phosphatidate cytidylyltransferase catalyzes the conversion of PA into CDP-diacylglycerol. Fifth, CDP-diacylglycerol--glycerol-3-phosphate 3-phosphatidyltransferase synthesizes phosphatidylglycerophosphate (PGP). Sixth, phosphatidylglycerophosphatase and protein-tyrosine phosphatase dephosphorylates PGP to form phosphatidylglycerol (PG). Last, cardiolipin synthase catalyzes the synthesis of cardiolipin by transferring a phosphatidyl group from a second CDP-diacylglycerol to PG. It requires a divalent metal cation cofactor.

References
PMID 16678169, PMID 21173190, PMID 22409430, PMID 16460752, PMID 24549054, PMID 7772607, PMID 14702039, PMID 17974005